Exchange and demand reactions in Bacillus subtilis subsp. subtilis str. 168
Subsystem of oh2_transposed_filled_constrained (YahyaFarooqi/AntiGEM), a genome-scale metabolic model of Bacillus subtilis subsp. subtilis str. 168. It holds 18 reactions.

Boundary reactions, extracellular space, leaves the system: Acetate; Formate; CO2; Succinate; Glycolate; H2O; H+.

Boundary reactions, extracellular space, enters the system: Iron (Fe3+); D-Glucose; L-Glutamate; Calcium; Citrate; Sulfate; L-Tryptophan; Potassium; Magnesium; O2; Phosphate.